Secondary Metabolites: Leucine Biosynthesis (SMP0464927)

Organism: Escherichia coli O157:H7 str. TW14359
Category: Metabolite Pathway / Metabolic
Propagated by homology from SMP0000996

Description:
Leucine biosynthesis involves a five-step conversion process starting with a 3-methyl-2-oxovaleric acid interacting with acetyl-CoA and a water molecule through a 2-isopropylmalate synthase resulting in Coenzyme A, hydrogen Ion and 2-isopropylmalic acid. The latter compound reacts with isopropylmalate isomerase which dehydrates the compound resulting in a Isopropylmaleate. This compound reacts with water through a isopropylmalate isomerase resulting in 3-isopropylmalate. This compound interacts with a NAD-driven D-malate / 3-isopropylmalate dehydrogenase results in 2-isopropyl-3-oxosuccinate. This compound interacts spontaneously with hydrogen resulting in the release of carbon dioxide and ketoleucine. Ketoleucine interacts in a reversible reaction with L-glutamic acid through a branched-chain amino-acid aminotransferase resulting in Oxoglutaric acid and L-leucine. 2-isopropylmalate synthase and terminal transaminase TyrB can both be suppressed by leucine. 2-keto-isovalerate and tyrosine can both inhibit the TyrB, which lead to absence of IlvE activity. Without IlvE activity, 2-ketoisocaproate could not convert to leucine since branched-chain amino-acid aminotransferase (IlvE) is the only enzyme to facilitate the reaction.

References:
PMID 1630901, PMID 9278503, PMID 16738553, PMID 2124684, PMID 9003442, PMID 8875643, PMID 9086278, PMID 9097040, PMID 3897211, PMID 392469, PMID 3550695, PMID 3521591, PMID 3907634, PMID 3308851